One subsystem of KBase model GCF_000236665.1, a genome-scale metabolic model of Azospira oryzae PS: 3 reactions and 3 genes.
The model file names no subsystems; reactions are grouped by the subsystem or pathway that their identifiers have in BiGG, VMH, KEGG or MetaCyc, so a group may be only a fragment of its pathway.

1. Glycolate oxidase
   Glycolate + Ubiquinone-8 <=> Glyoxalate + Ubiquinol-8  (cytosol)
   Genes: DSUI_RS16735 and DSUI_RS16730 and DSUI_RS16725

2. Glycolate oxidase
   Glycolate + Menaquinone 8 => Glyoxalate + Menaquinol 8  (cytosol)
   Genes: DSUI_RS16735 and DSUI_RS16730 and DSUI_RS16725

3. Glycolate oxidase
   Glycolate + 2-Demethylmenaquinone 8 => Glyoxalate + 2-Demethylmenaquinol 8  (cytosol)
   Genes: DSUI_RS16730 and DSUI_RS16735 and DSUI_RS16725

Subsystem: Alternate Carbon Metabolism